bsubtilis (hollowjellyfish0405/GEM-Analysis-gapseq-AlphaGEM-Zebrafish): L-histidine degradation I
Organism: an organism or community that the file does not name
4 reactions and 4 genes.

- L-Histidine => NH3 + Urocanate in the cytosol. L-histidine ammonia-lyase (urocanate-forming) (EC 4.3.1.3), encoded by sp_P10944_P10944.
- H2O + Urocanate => H+ + 4-Imidazolone-5-propanoate in the cytosol. 4,5-Dihydro-4-oxo-5-imidazolepropanoate hydro-lyase (EC 4.2.1.49), encoded by sp_P25503_P25503.
- H2O + H+ + 4-Imidazolone-5-propanoate => N-Formimino-L-glutamate in the cytosol. 4-imidazolone-5-propanoate amidohydrolase (EC 3.5.2.7), encoded by sp_P42084_P42084.
- H2O + N-Formimino-L-glutamate => L-Glutamate + Formamide in the cytosol. N-Formimino-L-glutamate formiminohydrolase (EC 3.5.3.8), encoded by sp_P42068_P42068.